One subsystem of 784.27 (emmamglass/Bacterial_Pathogens_GENRE_Database), a genome-scale metabolic model of Orientia tsutsugamushi: 3 reactions and 2 genes.
The model file names no subsystems; reactions are grouped by the subsystem or pathway that their identifiers have in BiGG, VMH, KEGG or MetaCyc, so a group may be only a fragment of its pathway.
The model names genes by KEGG entries, such as mew:MSWAN_0660. These are probably homologs, not this organism's own genes.

reaction | equation | compartment | EC | gene rule | PMID
Tmp-Ppase | 4-Methyl-5--2-phosphoethyl-thiazole + 4-Amino-2-methyl-5-diphosphomethylpyrimidine + H+ <=> Thiamine phosphate + PPi | cytosol | 2.5.1.3 | mew:MSWAN_0660 | -
Rxnqt-4191.D | H2O + Thiamine phosphate => Thiamin + Phosphate + H+ | cytosol | 3.1.3.-, 3.1.3.100, 3.1.3.2 | psuu:Psuf_007680 | -
Thiamin Diphosphate Phosphohydrolase | TPP + H2O <=> Phosphate + H+ + Thiamine phosphate | cytosol | 3.6.1.15 | psuu:Psuf_007680 | -

Subsystem: Thiamine metabolism